AGORA 1.03 Atopobium minutum 10063974: Fatty acid synthesis
Organism: Atopobium minutum 10063974
107 reactions and 3 genes.

reaction | equation | compartment | EC | gene rule | PMID
3-hydroxyacyl-[acyl-carrier-protein] dehydratase (n-C12:1) | (R)-3-hydroxy-cis-dodec-5-enoyl-[acyl-carrier protein] -> H2O + trans-3-cis-5-dodecenoyl-[acyl-carrier protein] | cytosol | 4.2.1.61 | - | -
enoyl-[acyl-carrier-protein] reductase (NADH) (n-C12:1) | H+ + NADH + trans-3-cis-5-dodecenoyl-[acyl-carrier protein] -> cis-dodec-5-enoyl-[acyl-carrier protein] (n-C12:1) + NAD+ | cytosol | 1.3.1.9 | - | -
3-oxoacyl-[acyl-carrier-protein] synthase (n-C14:1) | cis-dodec-5-enoyl-[acyl-carrier protein] (n-C12:1) + H+ + Malonyl-[acyl-carrier protein] -> 3-oxo-cis-myristol-7-eoyl-[acyl-carrier protein] + acyl carrier protein + CO2 | cytosol | 2.3.1.41 | - | -
acyl-[acyl-carrier-protein] synthetase  (n-C18:0) | acyl carrier protein + ATP + octadecanoate (n-C18:0) -> AMP + Octadecanoyl-ACP (n-C18:0ACP) + Diphosphate | cytosol | 6.2.1.20 | - | -
3-hydroxyacyl-[acyl-carrier-protein] dehydratase (n-C14:1) | (R)-3-hydroxy-cis-myristol-7-eoyl-[acyl-carrier protein] -> H2O + trans-3-cis-7-myristoleoyl-[acyl-carrier protein] | cytosol | 4.2.1.61 | - | -
enoyl-[acyl-carrier-protein] reductase (NADH) (n-C14:1) | H+ + NADH + trans-3-cis-7-myristoleoyl-[acyl-carrier protein] -> NAD+ + cis-tetradec-7-enoyl-[acyl-carrier protein] (n-C14:1) | cytosol | 1.3.1.9 | - | -
3-oxoacyl-[acyl-carrier-protein] synthase (n-C16:1) | H+ + Malonyl-[acyl-carrier protein] + cis-tetradec-7-enoyl-[acyl-carrier protein] (n-C14:1) -> 3-oxo-cis-palm-9-eoyl-[acyl-carrier protein] + acyl carrier protein + CO2 | cytosol | 2.3.1.41 | - | -
3-hydroxyacyl-[acyl-carrier-protein] dehydratase (n-C16:1) | (R)-3-hydroxy-cis-palm-9-eoyl-[acyl-carrier protein] -> H2O + trans-3-cis-9-palmitoleoyl-[acyl-carrier protein] | cytosol | 4.2.1.61 | - | -
enoyl-[acyl-carrier-protein] reductase (NADH) (n-C16:1) | H+ + NADH + trans-3-cis-9-palmitoleoyl-[acyl-carrier protein] -> cis-hexadec-9-enoyl-[acyl-carrier protein] (n-C16:1) + NAD+ | cytosol | 1.3.1.9 | - | -
3-oxoacyl-[acyl-carrier-protein] synthase (n-C18:1) | H+ + cis-hexadec-9-enoyl-[acyl-carrier protein] (n-C16:1) + Malonyl-[acyl-carrier protein] -> 3-oxo-cis-vacc-11-enoyl-[acyl-carrier protein] + acyl carrier protein + CO2 | cytosol | 2.3.1.179 | - | -
3-hydroxyacyl-[acyl-carrier-protein] dehydratase (n-C18:1) | (R)-3-hydroxy-cis-vacc-11-enoyl-[acyl-carrier protein] -> H2O + trans-3-cis-11-vacceoyl-[acyl-carrier protein] | cytosol | 4.2.1.61 | - | -
enoyl-[acyl-carrier-protein] reductase (NADH) (n-C18:1) | H+ + NADH + trans-3-cis-11-vacceoyl-[acyl-carrier protein] -> NAD+ + cis-octadec-11-enoyl-[acyl-carrier protein] (n-C18:1) | cytosol | 1.3.1.9 | - | -
10-methyl-3-oxo-undecanoyl-ACPNADP+ oxidoreductase | 10-methyl-3-oxo-undecanoyl-ACP + H+ + NADPH <-> 10-methyl-3-hydroxy-undecanoyl-ACP + NADP+ | cytosol | - | g.32451.CDS.1152 or g.32451.CDS.889 | -
12-methyl-3-oxo-tridecanoyl-ACPNADP+ oxidoreductase | 12-methyl-3-oxo-tridecanoyl-ACP + H+ + NADPH <-> 12-methyl-3-hydroxy-tridecanoyl-ACP + NADP+ | cytosol | - | g.32451.CDS.889 or g.32451.CDS.1152 | -
14-methyl-3-oxo-pentadecanoyl-ACPNADP+ oxidoreductase | 14-methyl-3-oxo-pentadecanoyl-ACP + H+ + NADPH <-> 14-methyl-3-hydroxy-pentadecanoyl-ACP + NADP+ | cytosol | - | g.32451.CDS.1152 or g.32451.CDS.889 | -
3-oxoacyl-[acyl-carrier-protein] reductase (n-C4:0) | Acetoacetyl-ACP + H+ + NADPH <-> (3R)-3-Hydroxyacyl-[acyl-carrier protein] + NADP+ | cytosol | 1.1.1.100 | g.32451.CDS.889 or g.32451.CDS.1152 | -
3-hydroxyacyl-[acyl-carrier-protein] dehydratase (n-C4:0) | (3R)-3-Hydroxyacyl-[acyl-carrier protein] -> But-2-enoyl-[acyl-carrier protein] + H2O | cytosol | 4.2.1.58 | - | -
enoyl-[acyl-carrier-protein] reductase (NADH) (n-C4:0) | But-2-enoyl-[acyl-carrier protein] + H+ + NADH -> Butyryl-ACP (n-C4:0ACP) + NAD+ | cytosol | 2.3.1.- | - | -
3-oxoacyl-[acyl-carrier-protein] synthase (n-C6:0) | Butyryl-ACP (n-C4:0ACP) + H+ + Malonyl-[acyl-carrier protein] -> 3-Oxohexanoyl-[acyl-carrier protein] + acyl carrier protein + CO2 | cytosol | 2.3.1.86 | - | -
3-oxoacyl-[acyl-carrier-protein] reductase (n-C6:0) | 3-Oxohexanoyl-[acyl-carrier protein] + H+ + NADPH <-> (R)-3-Hydroxyhexanoyl-[acyl-carrier protein] + NADP+ | cytosol | 1.1.1.100, 2.3.1.-, 2.3.1.85 | g.32451.CDS.1152 or g.32451.CDS.889 | -
3-hydroxyacyl-[acyl-carrier-protein] dehydratase (n-C6:0) | (R)-3-Hydroxyhexanoyl-[acyl-carrier protein] -> H2O + trans-Hex-2-enoyl-[acyl-carrier protein] | cytosol | 2.3.1.-, 2.3.1.85, 2.3.1.86 | - | -
enoyl-[acyl-carrier-protein] reductase (NADH) (n-C6:0) | H+ + NADH + trans-Hex-2-enoyl-[acyl-carrier protein] -> Hexanoyl-ACP (n-C6:0ACP) + NAD+ | cytosol | 2.3.1.- | - | -
3-oxoacyl-[acyl-carrier-protein] synthase (n-C8:0) | H+ + Hexanoyl-ACP (n-C6:0ACP) + Malonyl-[acyl-carrier protein] -> 3-Oxooctanoyl-[acyl-carrier protein] + acyl carrier protein + CO2 | cytosol | 2.3.1.86 | - | -
3-oxoacyl-[acyl-carrier-protein] reductase (n-C8:0) | 3-Oxooctanoyl-[acyl-carrier protein] + H+ + NADPH <-> (R)-3-Hydroxyoctanoyl-[acyl-carrier protein] + NADP+ | cytosol | 1.1.1.100, 2.3.1.-, 2.3.1.85 | g.32451.CDS.889 or g.32451.CDS.1152 | -
3-hydroxyacyl-[acyl-carrier-protein] dehydratase (n-C8:0) | (R)-3-Hydroxyoctanoyl-[acyl-carrier protein] -> H2O + trans-Oct-2-enoyl-[acyl-carrier protein] | cytosol | 2.3.1.-, 2.3.1.85, 2.3.1.86 | - | -
enoyl-[acyl-carrier-protein] reductase (NADH) (n-C8:0) | H+ + NADH + trans-Oct-2-enoyl-[acyl-carrier protein] -> NAD+ + Octanoyl-ACP (n-C8:0ACP) | cytosol | 2.3.1.- | - | -
3-oxoacyl-[acyl-carrier-protein] synthase (n-C10:0) | H+ + Malonyl-[acyl-carrier protein] + Octanoyl-ACP (n-C8:0ACP) -> 3-Oxodecanoyl-[acyl-carrier protein] + acyl carrier protein + CO2 | cytosol | 2.3.1.86 | - | -
3-oxoacyl-[acyl-carrier-protein] reductase (n-C10:0) | 3-Oxodecanoyl-[acyl-carrier protein] + H+ + NADPH <-> (R)-3-Hydroxydecanoyl-[acyl-carrier protein] + NADP+ | cytosol | 1.1.1.100, 2.3.1.-, 2.3.1.85 | g.32451.CDS.1152 or g.32451.CDS.889 | -
3-hydroxyacyl-[acyl-carrier-protein] dehydratase (n-C10:0) | (R)-3-Hydroxydecanoyl-[acyl-carrier protein] -> H2O + trans-Dec-2-enoyl-[acyl-carrier protein] | cytosol | 2.3.1.-, 2.3.1.85, 2.3.1.86 | - | -
enoyl-[acyl-carrier-protein] reductase (NADH) (n-C10:0) | H+ + NADH + trans-Dec-2-enoyl-[acyl-carrier protein] -> Decanoyl-ACP (n-C10:0ACP) + NAD+ | cytosol | 2.3.1.- | - | -
3-oxoacyl-[acyl-carrier-protein] synthase (n-C12:0) | Decanoyl-ACP (n-C10:0ACP) + H+ + Malonyl-[acyl-carrier protein] -> 3-Oxododecanoyl-[acyl-carrier protein] + acyl carrier protein + CO2 | cytosol | 2.3.1.86 | - | -
3-oxoacyl-[acyl-carrier-protein] reductase (n-C12:0) | 3-Oxododecanoyl-[acyl-carrier protein] + H+ + NADPH <-> (R)-3-Hydroxydodecanoyl-[acyl-carrier protein] + NADP+ | cytosol | 1.1.1.100, 2.3.1.-, 2.3.1.85 | g.32451.CDS.1152 or g.32451.CDS.889 | -
3-hydroxyacyl-[acyl-carrier-protein] dehydratase (n-C12:0) | (R)-3-Hydroxydodecanoyl-[acyl-carrier protein] -> H2O + trans-Dodec-2-enoyl-[acyl-carrier protein] | cytosol | 2.3.1.-, 2.3.1.85, 2.3.1.86 | - | -
enoyl-[acyl-carrier-protein] reductase (NADH) (n-C12:0) | H+ + NADH + trans-Dodec-2-enoyl-[acyl-carrier protein] -> Dodecanoyl-ACP (n-C12:0ACP) + NAD+ | cytosol | 2.3.1.- | - | -
3-oxoacyl-[acyl-carrier-protein] synthase (n-C14:0) | Dodecanoyl-ACP (n-C12:0ACP) + H+ + Malonyl-[acyl-carrier protein] -> 3-Oxotetradecanoyl-[acyl-carrier protein] + acyl carrier protein + CO2 | cytosol | 2.3.1.86 | - | -
3-oxoacyl-[acyl-carrier-protein] reductase (n-C14:0) | 3-Oxotetradecanoyl-[acyl-carrier protein] + H+ + NADPH <-> (R)-3-Hydroxytetradecanoyl-[acyl-carrier protein] + NADP+ | cytosol | 1.1.1.100, 2.3.1.-, 2.3.1.85 | g.32451.CDS.1152 or g.32451.CDS.889 | -
3-hydroxyacyl-[acyl-carrier-protein] dehydratase (n-C14:0) | (R)-3-Hydroxytetradecanoyl-[acyl-carrier protein] -> H2O + trans-Tetradec-2-enoyl-[acyl-carrier protein] | cytosol | 2.3.1.-, 2.3.1.85, 2.3.1.86 | - | -
enoyl-[acyl-carrier-protein] reductase (NADH) (n-C14:0) | H+ + NADH + trans-Tetradec-2-enoyl-[acyl-carrier protein] -> Myristoyl-ACP (n-C14:0ACP) + NAD+ | cytosol | 2.3.1.- | - | -
3-oxoacyl-[acyl-carrier-protein] synthase (n-C16:0) | H+ + Malonyl-[acyl-carrier protein] + Myristoyl-ACP (n-C14:0ACP) -> 3-Oxohexadecanoyl-[acyl-carrier protein] + acyl carrier protein + CO2 | cytosol | 2.3.1.86 | - | -
3-oxoacyl-[acyl-carrier-protein] reductase (n-C16:0) | 3-Oxohexadecanoyl-[acyl-carrier protein] + H+ + NADPH <-> R-3-hydroxypalmitoyl-[acyl-carrier protein] + NADP+ | cytosol | 1.1.1.100, 2.3.1.-, 2.3.1.85 | g.32451.CDS.889 or g.32451.CDS.1152 | -
3-hydroxyacyl-[acyl-carrier-protein] dehydratase (n-C16:0) | R-3-hydroxypalmitoyl-[acyl-carrier protein] -> H2O + trans-Hexadec-2-enoyl-[acyl-carrier protein] | cytosol | 2.3.1.-, 2.3.1.85, 2.3.1.86 | - | -
enoyl-[acyl-carrier-protein] reductase (NADH) (n-C16:0) | H+ + NADH + trans-Hexadec-2-enoyl-[acyl-carrier protein] -> NAD+ + Palmitoyl-ACP (n-C16:0ACP) | cytosol | 1.3.1.9 | - | -
3-oxoacyl-[acyl-carrier-protein] synthase (n-C18:0) | H+ + Malonyl-[acyl-carrier protein] + Palmitoyl-ACP (n-C16:0ACP) -> 3-Oxooctadecanoyl-[acyl-carrier protein] + acyl carrier protein + CO2 | cytosol | 2.3.1.41 | - | -
3-oxoacyl-[acyl-carrier-protein] reductase (n-C18:0) | 3-Oxooctadecanoyl-[acyl-carrier protein] + H+ + NADPH <-> (R)-3-Hydroxyoctadecanoyl-[acyl-carrier protein] + NADP+ | cytosol | 1.1.1.100 | g.32451.CDS.1152 or g.32451.CDS.889 | -
3-hydroxyacyl-[acyl-carrier-protein] dehydratase (n-C18:0) | (R)-3-Hydroxyoctadecanoyl-[acyl-carrier protein] -> H2O + trans-octadec-2-enoyl-[acyl-carrier protein] | cytosol | 2.3.1.-, 4.2.1.-, 4.2.1.61 | - | -
enoyl-[acyl-carrier-protein] reductase (NADH) (n-C18:0) | H+ + NADH + trans-octadec-2-enoyl-[acyl-carrier protein] -> NAD+ + Octadecanoyl-ACP (n-C18:0ACP) | cytosol | 1.3.1.9 | - | -
4-methyl-3-oxo-pentanoyl-ACPNADP+ oxidoreductase | 4-methyl-3-oxo-pentanoyl-ACP + H+ + NADPH <-> 4-methyl-3-hydroxy-pentanoyl-ACP + NADP+ | cytosol | - | g.32451.CDS.889 or g.32451.CDS.1152 | -
6-methyl-3-oxo-heptanoyl-ACPNADP+ oxidoreductase | 6-methyl-3-oxo-heptanoyl-ACP + H+ + NADPH <-> 6-methyl-3-hydroxy-heptanoyl-ACP + NADP+ | cytosol | - | g.32451.CDS.1152 or g.32451.CDS.889 | -
8-methyl-3-oxo-nonanoyl-ACPNADP+ oxidoreductase | 8-methyl-3-oxo-nonanoyl-ACP + H+ + NADPH <-> 8-methyl-3-hydroxy-nonanoyl-ACP + NADP+ | cytosol | - | g.32451.CDS.1152 or g.32451.CDS.889 | -
3-oxoacyl-[acyl-carrier-protein] synthase (n-C12:1) | cis-dec-3-enoyl-[acyl-carrier protein] (n-C10:1) + H+ + Malonyl-[acyl-carrier protein] -> 3-oxo-cis-dodec-5-enoyl-[acyl-carrier protein] + acyl carrier protein + CO2 | cytosol | 2.3.1.41 | - | -
3-methylbutanoyl-ACPmalonyl-[acyl-carrier-protein] C-acyltransferase (decarboxylating) | 3-methylbutanoyl-ACP,isovaleryl-ACP + H+ + Malonyl-[acyl-carrier protein] -> 5-methyl-3-oxo-hexanoyl-ACP + acyl carrier protein + CO2 | cytosol | - | unknown gene | -
5-methyl-3-oxo-hexanoyl-ACPNADP+ oxidoreductase | 5-methyl-3-oxo-hexanoyl-ACP + H+ + NADPH <-> 5-methyl-3-hydroxy-hexanoyl-ACP + NADP+ | cytosol | - | g.32451.CDS.1152 or g.32451.CDS.889 | -
5-methyl-3-hydroxy-hexanoyl-ACP hydro-lyase | 5-methyl-3-hydroxy-hexanoyl-ACP -> 5-methyl-trans-hex-2-enoyl-ACP + H2O | cytosol | - | unknown gene | -
5-methyl-trans-hex-2-enoyl-ACPNAD+ oxidoreductase (A-specific) | 5-methyl-trans-hex-2-enoyl-ACP + H+ + NADH -> 5-methyl-hexanoyl-ACP + NAD+ | cytosol | - | unknown gene | -
5-methyl-hexanoyl-ACPmalonyl-[acyl-carrier-protein] C-acyltransferase (decarboxylating) | 5-methyl-hexanoyl-ACP + H+ + Malonyl-[acyl-carrier protein] -> 7-methyl-3-oxo-octanoyl-ACP + acyl carrier protein + CO2 | cytosol | - | unknown gene | -
7-methyl-3-oxo-octanoyl-ACPNADP+ oxidoreductase | 7-methyl-3-oxo-octanoyl-ACP + H+ + NADPH <-> 7-methyl-3-hydroxy-octanoyl-ACP + NADP+ | cytosol | - | g.32451.CDS.889 or g.32451.CDS.1152 | -
7-methyl-3-hydroxy-octanoyl-ACP hydro-lyase | 7-methyl-3-hydroxy-octanoyl-ACP -> 7-methyl-trans-oct-2-enoyl-ACP + H2O | cytosol | - | unknown gene | -
7mtoct2eACP[c][e]:nad[c]P+ oxidoreductase (A-specific) | 7-methyl-trans-oct-2-enoyl-ACP + H+ + NADPH -> 7-methyl-octanoyl-ACP + NADP+ | cytosol | - | unknown gene | -
7-methyl-octanoyl-ACPmalonyl-[acyl-carrier-protein] C-acyltransferase (decarboxylating) | 7-methyl-octanoyl-ACP + H+ + Malonyl-[acyl-carrier protein] -> 9-methyl-3-oxo-decanoyl-ACP + acyl carrier protein + CO2 | cytosol | - | unknown gene | -
9-methyl-3-oxo-decanoyl-ACPNADP+ oxidoreductase | 9-methyl-3-oxo-decanoyl-ACP + H+ + NADPH <-> 9-methyl-3-hydroxy-decanoyl-ACP + NADP+ | cytosol | - | g.32451.CDS.889 or g.32451.CDS.1152 | -
9-methyl-3-hydroxy-decanoyl-ACP hydro-lyase | 9-methyl-3-hydroxy-decanoyl-ACP -> 9-methyl-trans-dec-2-enoyl-ACP + H2O | cytosol | - | unknown gene | -
9-methyl-trans-dec-2-enoyl-ACPNAD+ oxidoreductase (A-specific) | 9-methyl-trans-dec-2-enoyl-ACP + H+ + NADH -> 9-methyl-decanoyl-ACP + NAD+ | cytosol | - | unknown gene | -
9-methyl-decanoyl-ACPmalonyl-[acyl-carrier-protein] C-acyltransferase (decarboxylating) | 9-methyl-decanoyl-ACP + H+ + Malonyl-[acyl-carrier protein] -> 11-methyl-3-oxo-dodecanoyl-ACP + acyl carrier protein + CO2 | cytosol | - | unknown gene | -
11-methyl-3-oxo-dodecanoyl-ACPNADP+ oxidoreductase | 11-methyl-3-oxo-dodecanoyl-ACP + H+ + NADPH <-> 11-methyl-3-hydroxy-dodecanoyl-ACP + NADP+ | cytosol | - | g.32451.CDS.1152 or g.32451.CDS.889 | -
11-methyl-3-hydroxy-dodecanoyl-ACP hydro-lyase | 11-methyl-3-hydroxy-dodecanoyl-ACP -> 11-methyl-trans-dodec-2-enoyl-ACP + H2O | cytosol | - | unknown gene | -
11-methyl-trans-dodec-2-enoyl-ACPNAD+ oxidoreductase (A-specific) | 11-methyl-trans-dodec-2-enoyl-ACP + H+ + NADH -> 11-methyl-dodecanoyl-ACP + NAD+ | cytosol | - | unknown gene | -
11-methyl-dodecanoyl-ACPmalonyl-[acyl-carrier-protein] C-acyltransferase (decarboxylating) | 11-methyl-dodecanoyl-ACP + H+ + Malonyl-[acyl-carrier protein] -> 13-methyl-3-oxo-tetra-decanoyl-ACP + acyl carrier protein + CO2 | cytosol | - | unknown gene | -
13-methyl-3-oxo-tetra-decanoyl-ACPNADP+ oxidoreductase | 13-methyl-3-oxo-tetra-decanoyl-ACP + H+ + NADPH <-> 13-methyl-3-hydroxy-tetra-decanoyl-ACP + NADP+ | cytosol | - | g.32451.CDS.889 or g.32451.CDS.1152 | -
13-methyl-3-hydroxy-tetra-decanoyl-ACP hydro-lyase | 13-methyl-3-hydroxy-tetra-decanoyl-ACP -> 13-methyl-trans-tetra-dec-2-enoyl-ACP + H2O | cytosol | - | unknown gene | -
13-methyl-trans-tetra-dec-2-enoyl-ACPNAD+ oxidoreductase (A-specific) | 13-methyl-trans-tetra-dec-2-enoyl-ACP + H+ + NADH -> 13-methyl-tetra-decanoyl-ACP + NAD+ | cytosol | - | unknown gene | -
13-methyl-tetra-decanoyl-ACPmalonyl-[acyl-carrier-protein] C-acyltransferase (decarboxylating) | 13-methyl-tetra-decanoyl-ACP + H+ + Malonyl-[acyl-carrier protein] -> 15-methyl-3-oxo-hexa-decanoyl-ACP + acyl carrier protein + CO2 | cytosol | - | unknown gene | -
15-methyl-3-oxo-hexa-decanoyl-ACPNADP+ oxidoreductase | 15-methyl-3-oxo-hexa-decanoyl-ACP + H+ + NADPH <-> 15-methyl-3-hydroxy-hexa-decanoyl-ACP + NADP+ | cytosol | - | g.32451.CDS.1152 or g.32451.CDS.889 | -
15-methyl-3-hydroxy-hexa-decanoyl-ACP hydro-lyase | 15-methyl-3-hydroxy-hexa-decanoyl-ACP -> 15-methyl-trans-hexa-dec-2-enoyl-ACP + H2O | cytosol | - | unknown gene | -
15-methyl-trans-hexa-dec-2-enoyl-ACPNAD+ oxidoreductase (A-specific) | 15-methyl-trans-hexa-dec-2-enoyl-ACP + H+ + NADH -> 15-methyl-hexa-decanoyl-ACP + NAD+ | cytosol | - | unknown gene | -
4-methyl-3-oxo-hexanoyl-ACPmalonyl-[acyl-carrier-protein] C-acyltransferase (decarboxylating) | 2-methylbutanoyl-ACP,2-methylbutyryl-ACP + H+ + Malonyl-[acyl-carrier protein] -> 4-methyl-3-oxo-hexanoyl-ACP + acyl carrier protein + CO2 | cytosol | - | unknown gene | -
4-methyl-3-oxo-hexanoyl-ACPNADP+ oxidoreductase | 4-methyl-3-oxo-hexanoyl-ACP + H+ + NADPH <-> 4-methyl-3-hydroxy-hexanoyl-ACP + NADP+ | cytosol | - | g.32451.CDS.889 or g.32451.CDS.1152 | -
4-methyl-3-hydroxy-hexanoyl-ACP hydro-lyase | 4-methyl-3-hydroxy-hexanoyl-ACP -> 4-methyl-trans-hex-2-enoyl-ACP + H2O | cytosol | - | unknown gene | -
4-methyl-trans-hex-2-enoyl-ACPNAD+ oxidoreductase (A-specific) | 4-methyl-trans-hex-2-enoyl-ACP + H+ + NADH -> 4-methyl-hexanoyl-ACP + NAD+ | cytosol | - | unknown gene | -
4-methyl-hexanoyl-ACPmalonyl-[acyl-carrier-protein] C-acyltransferase (decarboxylating) | 4-methyl-hexanoyl-ACP + H+ + Malonyl-[acyl-carrier protein] -> 6-methyl-3-oxo-octanoyl-ACP + acyl carrier protein + CO2 | cytosol | - | unknown gene | -
6-methyl-3-oxo-octanoyl-ACPNADP+ oxidoreductase | 6-methyl-3-oxo-octanoyl-ACP + H+ + NADPH <-> 6-methyl-3-hydroxy-octanoyl-ACP + NADP+ | cytosol | - | g.32451.CDS.889 or g.32451.CDS.1152 | -
6-methyl-3-hydroxy-octanoyl-ACP hydro-lyase | 6-methyl-3-hydroxy-octanoyl-ACP -> 6-methyl-trans-oct-2-enoyl-ACP + H2O | cytosol | - | unknown gene | -
6-methyl-trans-oct-2-enoyl-ACPNAD+ oxidoreductase (A-specific) | 6-methyl-trans-oct-2-enoyl-ACP + H+ + NADH -> 6-methyl-octanoyl-ACP + NAD+ | cytosol | - | unknown gene | -
6-methyl-octanoyl-ACPmalonyl-[acyl-carrier-protein] C-acyltransferase (decarboxylating) | 6-methyl-octanoyl-ACP + H+ + Malonyl-[acyl-carrier protein] -> 8-methyl-3-oxo-decanoyl-ACP + acyl carrier protein + CO2 | cytosol | - | unknown gene | -
8-methyl-3-oxo-decanoyl-ACPNADP+ oxidoreductase | 8-methyl-3-oxo-decanoyl-ACP + H+ + NADPH <-> 8-methyl-3-hydroxy-decanoyl-ACP + NADP+ | cytosol | - | g.32451.CDS.889 or g.32451.CDS.1152 | -
8-methyl-3-hydroxy-decanoyl-ACP hydro-lyase | 8-methyl-3-hydroxy-decanoyl-ACP -> 8-methyl-trans-dec-2-enoyl-ACP + H2O | cytosol | - | unknown gene | -
8-methyl-trans-dec-2-enoyl-ACPNAD+ oxidoreductase (A-specific) | 8-methyl-trans-dec-2-enoyl-ACP + H+ + NADH -> 8-methyl-decanoyl-ACP + NAD+ | cytosol | - | unknown gene | -
8-methyl-decanoyl-ACPmalonyl-[acyl-carrier-protein] C-acyltransferase (decarboxylating) | 8-methyl-decanoyl-ACP + H+ + Malonyl-[acyl-carrier protein] -> 10-methyl-3-oxo-dodecanoyl-ACP + acyl carrier protein + CO2 | cytosol | - | unknown gene | -
10-methyl-3-oxo-dodecanoyl-ACPNADP+ oxidoreductase | 10-methyl-3-oxo-dodecanoyl-ACP + H+ + NADPH <-> 10-methyl-3-hydroxy-dodecanoyl-ACP + NADP+ | cytosol | - | g.32451.CDS.889 or g.32451.CDS.1152 | -
10-methyl-3-hydroxy-dodecanoyl-ACP hydro-lyase | 10-methyl-3-hydroxy-dodecanoyl-ACP -> 10-methyl-trans-dodec-2-enoyl-ACP + H2O | cytosol | - | unknown gene | -
10-methyl-trans-dodec-2-enoyl-ACPNAD+ oxidoreductase (A-specific) | 10-methyl-trans-dodec-2-enoyl-ACP + H+ + NADH -> 10-methyl-dodecanoyl-ACP + NAD+ | cytosol | - | unknown gene | -
10-methyl-dodecanoyl-ACPmalonyl-[acyl-carrier-protein] C-acyltransferase (decarboxylating) | 10-methyl-dodecanoyl-ACP + H+ + Malonyl-[acyl-carrier protein] -> 12-methyl-3-oxo-tetra-decanoyl-ACP + acyl carrier protein + CO2 | cytosol | - | unknown gene | -
12-methyl-3-oxo-tetra-decanoyl-ACPNADP+ oxidoreductase | 12-methyl-3-oxo-tetra-decanoyl-ACP + H+ + NADPH <-> 12-methyl-3-hydroxy-tetra-decanoyl-ACP + NADP+ | cytosol | - | g.32451.CDS.889 or g.32451.CDS.1152 | -
12-methyl-3-hydroxy-tetra-decanoyl-ACP hydro-lyase | 12-methyl-3-hydroxy-tetra-decanoyl-ACP -> 12-methyl-trans-tetra-dec-2-enoyl-ACP + H2O | cytosol | - | unknown gene | -
12-methyl-trans-tetra-dec-2-enoyl-ACPNAD+ oxidoreductase (A-specific) | 12-methyl-trans-tetra-dec-2-enoyl-ACP + H+ + NADH -> 12-methyl-tetra-decanoyl-ACP + NAD+ | cytosol | - | unknown gene | -
12-methyl-tetra-decanoyl-ACPmalonyl-[acyl-carrier-protein] C-acyltransferase (decarboxylating) | 12-methyl-tetra-decanoyl-ACP + H+ + Malonyl-[acyl-carrier protein] -> 14-methyl-3-oxo-hexa-decanoyl-ACP + acyl carrier protein + CO2 | cytosol | - | unknown gene | -
14-methyl-3-oxo-hexa-decanoyl-ACPNADP+ oxidoreductase | 14-methyl-3-oxo-hexa-decanoyl-ACP + H+ + NADPH <-> 14-methyl-3-hydroxy-hexa-decanoyl-ACP + NADP+ | cytosol | - | g.32451.CDS.889 or g.32451.CDS.1152 | -
14-methyl-3-hydroxy-hexa-decanoyl-ACP hydro-lyase | 14-methyl-3-hydroxy-hexa-decanoyl-ACP -> 14-methyl-trans-hexa-dec-2-enoyl-ACP + H2O | cytosol | - | unknown gene | -
14-methyl-trans-hexa-dec-2-enoyl-ACPNAD+ oxidoreductase (A-specific) | 14-methyl-trans-hexa-dec-2-enoyl-ACP + H+ + NADH -> 14-methyl-hexa-decanoyl-ACP + NAD+ | cytosol | - | unknown gene | -
3-hydroxyacyl-CoA dehydrogenase (acetoacetyl-CoA) | Acetoacetyl-CoA + H+ + NADH <-> (S)-3-hydroxybutanoyl-CoA(4-) + NAD+ | cytosol | 1.1.1.35 | (g.32451.CDS.1209 and unknown gene) or g.32451.CDS.1209 | -
3-hydroxyacyl-CoA dehydrogenase (3-oxohexanoyl-CoA) | 3-Oxohexanoyl-CoA + H+ + NADH <-> (S)-3-Hydroxyhexanoyl-CoA + NAD+ | cytosol | 1.1.1.211, 1.1.1.35 | (g.32451.CDS.1209 and unknown gene) or g.32451.CDS.1209 | -
3-hydroxyacyl-CoA dehydrogenase (3-oxooctanoyl-CoA) | 3-Oxooctanoyl-CoA + H+ + NADH <-> (S)-3-Hydroxyoctanoyl-CoA + NAD+ | cytosol | 1.1.1.211, 1.1.1.35 | (g.32451.CDS.1209 and unknown gene) or g.32451.CDS.1209 | -
3-hydroxyacyl-CoA dehydrogenase (3-oxodecanoyl-CoA) | 3-Oxodecanoyl-CoA + H+ + NADH <-> (S)-3-Hydroxydecanoyl-CoA + NAD+ | cytosol | 1.1.1.211, 1.1.1.35 | (unknown gene and g.32451.CDS.1209) or g.32451.CDS.1209 | -
3-hydroxyacyl-CoA dehydrogenase (3-oxododecanoyl-CoA) | 3-Oxododecanoyl-CoA + H+ + NADH <-> (S)-3-Hydroxydodecanoyl-CoA + NAD+ | cytosol | 1.1.1.211, 1.1.1.35 | (unknown gene and g.32451.CDS.1209) or g.32451.CDS.1209 | -
3-hydroxyacyl-CoA dehydrogenase (3-oxotetradecanoyl-CoA) | 3-Oxotetradecanoyl-CoA + H+ + NADH <-> (S)-3-Hydroxytetradecanoyl-CoA + NAD+ | cytosol | 1.1.1.211, 1.1.1.35 | (g.32451.CDS.1209 and unknown gene) or g.32451.CDS.1209 | -
3-hydroxyacyl-CoA dehydrogenase (3-oxohexadecanoyl-CoA) | 3-oxopalmitoyl-CoA(4-) + H+ + NADH <-> (S)-3-Hydroxyhexadecanoyl-CoA + NAD+ | cytosol | 1.1.1.211, 1.1.1.35 | (g.32451.CDS.1209 and unknown gene) or g.32451.CDS.1209 | -
3-hydroxyacyl-CoA dehydrogenase (2-Methylacetoacetyl-CoA) | (2S,3S)-3-hydroxy-2-methylbutanoyl-CoA(4-) + NAD+ <-> 2-methylacetoacetyl-CoA(4-) + H+ + NADH | cytosol | 1.1.1.178, 1.1.1.35 | (unknown gene and g.32451.CDS.1209) or g.32451.CDS.1209 | -
3-hydroxyadipyl-CoA dehydrogenase (NADH) | (3S)-3-Hydroxyadipyl-CoA + NAD+ -> H+ + NADH + 3-Oxoadipyl-CoA | cytosol | 1.1.1.157, 1.1.1.35 | (g.32451.CDS.1209 and unknown gene) or g.32451.CDS.1209 | -

Genes: g.32451.CDS.1152, g.32451.CDS.889, g.32451.CDS.1209